iPN730 (itsamit/Lachancea-kluyveri): genome-scale metabolic model of an organism or community that the file does not name
File iPN730.xml in the GitHub repository itsamit/Lachancea-kluyveri.

The model has 1242 reactions, 1238 metabolites and 729 genes. Metabolites by compartment: cytosol 638, mitochondria 242, extra_organism 168, peroxisome 80, nucleus 41, endoplasmic_Reticulum 28, vacuole 24, Golgi_Apparatus 17.
The model file names no subsystems; reactions are grouped by the subsystem or pathway that their identifiers have in BiGG, VMH, KEGG or MetaCyc, so a group may be only a fragment of its pathway.

Subsystems (reactions, genes):
- Reactions with no subsystem: 273, 209
- Exchange and demand reactions: 169, 0
- Transport, extracellular: 59, 59
- Purine metabolism: 58, 37
- Transport, Mitochondrial: 42, 18
- Pyrimidine metabolism: 39, 26
- Aminoacyl-tRNA biosynthesis: 29, 30
- Transport: 27, 15
- Sphingolipid metabolism: 22, 12
- Glycine, serine and threonine metabolism: 20, 18
- Glycolysis / Gluconeogenesis: 19, 19
- Transport, Vacuolar: 18, 9
- Arginine and proline metabolism: 18, 14
- Fatty acid biosynthesis: 15, 12
- Phenylalanine, tyrosine and tryptophan biosynthesis: 14, 11
- Pyruvate metabolism: 14, 13
- Fatty acid elongation: 13, 3
- Transport, Peroxisomal: 13, 4
- Nicotinate and nicotinamide metabolism: 12, 8
- Cysteine and methionine metabolism: 12, 11
- Porphyrin and chlorophyll metabolism: 11, 11
- Alanine, aspartate and glutamate metabolism: 11, 11
- Tryptophan metabolism: 11, 16
- Phospholipid Biosynthesis: 10, 12
- Pentose phosphate pathway: 10, 13
- One carbon pool by folate: 10, 12
- Transport, Endoplasmic Reticular: 10, 0
- Histidine metabolism: 9, 8
- Valine, leucine and isoleucine biosynthesis: 9, 7
- Citrate cycle (TCA cycle): 8, 13
- Glutathione metabolism: 8, 9
- Folate biosynthesis: 8, 6
- Ubiquinone and other terpenoid-quinone biosynthesis: 8, 12
- Terpenoid backbone biosynthesis: 8, 7
- Riboflavin metabolism: 7, 6
- Thiamine metabolism: 7, 4
- Oxidative Phosphorylation: 7, 46
- Fructose and mannose metabolism: 7, 8
- Glycerophospholipid metabolism: 6, 6
- Phenylalanine metabolism: 6, 12
- Valine, leucine, and isoleucine metabolism: 6, 3
- Inositol phosphate metabolism: 6, 4
- fatty acid beta-oxidation II (peroxisome): 5, 1
- Glycerolipid metabolism: 5, 7
- Galactose metabolism: 5, 4
- Threonine and Lysine Metabolism: 5, 3
- Steroid biosynthesis: 5, 6
- Transport, Nuclear: 5, 0
- Vitamin B6 metabolism: 4, 3
- Pantothenate and CoA biosynthesis: 4, 4
- Phospholipid Metabolism: 4, 3
- Methane metabolism: 4, 5
- Pentose and glucuronate interconversions: 4, 3
- Starch and sucrose metabolism: 4, 8
- L-leucine degradation III: 3, 8
- Sulfur metabolism: 3, 5
- trans-4-hydroxy-L-proline degradation I: 3, 2
- Amino sugar and nucleotide sugar metabolism: 3, 2
- Alternate Carbon Metabolism: 3, 4
- Fatty Acid Metabolism: 3, 3
- Fatty Acid Degradation: 3, 4
- Valine, leucine and isoleucine degradation: 3, 1
- Biotin metabolism: 3, 3
- superpathway of ergosterol biosynthesis I: 3, 4
- Glyoxylate and dicarboxylate metabolism: 3, 3
- long-chain fatty acid activation: 2, 2
- Propanoate metabolism: 2, 2
- aspartate superpathway: 2, 1
- Synthesis and degradation of ketone bodies: 2, 1
- L-tryptophan degradation V (side chain pathway): 2, 3
- Transport, Golgi Apparatus: 2, 2
- Cyanoamino acid metabolism: 2, 3
- (aminomethyl)phosphonate degradation: 2, 2
- beta-Alanine metabolism: 2, 2
- Lysine biosynthesis: 2, 2
- Carbon fixation in photosynthetic organisms: 2, 2
- Sterol Metabolism: 2, 2
- Butanoate metabolism: 2, 1
- aldoxime degradation: 2, 1
- Methionine Metabolism: 2, 2
- L-threonine degradation V: 2, 3
- sedoheptulose bisphosphate bypass: 1, 2
- L-asparagine degradation I: 1, 1
- pyridoxal 5'-phosphate salvage I: 1, 1
- phenylethyl acetate biosynthesis: 1, 1
- trehalose biosynthesis I: 1, 3
- L-isoleucine degradation II: 1, 3
- superpathway of branched chain amino acid biosynthesis: 1, 1
- pyruvate fermentation to acetate and lactate I: 1, 5
- pyrimidine deoxyribonucleotides biosynthesis from CTP: 1, 1
- indole-3-acetate biosynthesis V (bacteria and fungi): 1, 3
- superpathway of chorismate metabolism: 1, 1
- Glycoprotein Metabolism: 1, 1
- Carbon fixation pathways in prokaryotes: 1, 4
- superpathway of allantoin degradation in yeast: 1, 1
- N-Glycan biosynthesis: 1, 1
- Taurine and hypotaurine metabolism: 1, 1
- Purine and Pyrimidine Biosynthesis: 1, 1
- L-glutamate biosynthesis III: 1, 1
- ammonia assimilation cycle III: 1, 1
- pyrimidine deoxyribonucleosides degradation: 1, 1
- pyrimidine nucleobases salvage II: 1, 1
- tetradecanoate biosynthesis (mitochondria): 1, 2
- L-alanine degradation II (to D-lactate): 1, 1
- sporopollenin precursors biosynthesis: 1, 1
- superpathway of fatty acid biosynthesis II (plant): 1, 2
- purine nucleobases degradation I (anaerobic): 1, 1
- purine nucleotides degradation II (aerobic): 1, 1
- indole-3-acetate biosynthesis III (bacteria): 1, 1
- purine deoxyribonucleosides degradation I: 1, 1
- C5-Branched dibasic acid metabolism: 1, 2
- L-arginine degradation X (arginine monooxygenase pathway): 1, 2
- adenosylcobalamin biosynthesis II (aerobic): 1, 1
- 1D-myo-inositol hexakisphosphate biosynthesis I (from Ins(1,4,5)P3): 1, 1
- phenylethanol biosynthesis: 1, 2
- UTP and CTP dephosphorylation II: 1, 1
- Pyridoxine Metabolism: 1, 1
- pyruvate fermentation to ethanol II: 1, 1
- pyrimidine deoxyribonucleotides de novo biosynthesis II: 1, 1
- S-methyl-5-thio-alpha-D-ribose 1-phosphate degradation II: 1, 1
- adenine salvage: 1, 1
- superpathway of purines degradation in plants: 1, 1
- pentose phosphate pathway (oxidative branch) I: 1, 1
- spermine and spermidine degradation I: 1, 1
- pyrimidine ribonucleosides salvage II: 1, 1
- allantoin degradation to glyoxylate II: 1, 1
- 2-deoxy-D-glucose 6-phosphate degradation: 1, 1
- Streptomycin biosynthesis: 1, 2
- Biosynthesis of unsaturated fatty acids: 1, 1
- D-Alanine metabolism: 1, 0
- Cofactor and Prosthetic Group Biosynthesis: 1, 0
- Folate Metabolism: 1, 0
- Lysine metabolism: 1, 0
- Methionine and cysteine metabolism: 1, 0
- Alanine and Aspartate Metabolism: 1, 0

Biomass reaction biomass SC5 notrace R biomass SC5 notrace: 1.1348 1 3 beta Glucan + 5.3e-05 phosphatidyl 1D myo inositol yeast specific + 0.4588 L_Alanine + 0.046 AMP + 0.1607 L_Arginine + 0.1017 L_Asparagine + 0.2975 L_Aspartate + 59.276 ATP + 0.0447 CMP + 1.7e-05 ps_BS + 4.5e-05 psetha_BS + 0.0066 L_Cysteine + 0.0036 dAMP + 0.0024 dCMP + 0.0024 dGMP + 0.0036 dTMP + 0.0007 Ergosterol + 0.1054 L_Glutamine + 0.3018 L_Glutamate + 0.2904 Glycine + 0.5185 Glycogen + 0.046 GMP + 59.276 H2O + 0.0663 L_Histidine + 0.1927 L_Isoleucine + 0.2964 L_Leucine + 0.2862 L_Lysine + 0.8079 Mannan + 0.0507 L_Methionine + 6e-06 Phosphatidate yeast specific + 6e-05 Lecithin + 0.1339 L_Phenylalanine + 0.1647 L_Proline + 0.00099 Riboflavin + 0.1854 L_Serine + 0.02 Sulfate + 0.1914 L_Threonine + 0.0234 TRHL + 6.6e-05 Triglyceride + 0.0284 L_Tryptophan + 0.102 L_Tyrosine + 0.0599 UMP + 0.2646 L_Valine + 0.0015 Zymosterol => 59.276 ADP + 58.7 H plus + 59.305 Phosphate